1314.999 (emmamglass/Bacterial_Pathogens_GENRE_Database): genome-scale metabolic model of Streptococcus pyogenes
File 1314.999.sbml in the GitHub repository emmamglass/Bacterial_Pathogens_GENRE_Database.

The model has 970 reactions, 1042 metabolites and 712 genes. Metabolites by compartment: cytosol 996, extracellular 46.
The model file names no subsystems; reactions are grouped by the subsystem or pathway that their identifiers have in BiGG, VMH, KEGG or MetaCyc, so a group may be only a fragment of its pathway.

Subsystems (reactions, genes):
- Reactions with no subsystem: 121, 112
- Purine metabolism: 81, 94
- Pyrimidine metabolism: 69, 71
- Exchange and demand reactions: 47, 0
- Transport: 43, 0
- Fatty acid biosynthesis: 39, 13
- Glycolysis / Gluconeogenesis: 27, 33
- Aminoacyl-tRNA biosynthesis: 22, 32
- Metabolism of xenobiotics by cytochrome P450: 20, 5
- Galactose metabolism: 17, 30
- Cysteine and methionine metabolism: 17, 22
- Starch and sucrose metabolism: 16, 17
- Glycerophospholipid metabolism: 16, 11
- One carbon pool by folate: 15, 12
- Arginine and proline metabolism: 15, 15
- Pentose phosphate pathway: 15, 21
- Folate biosynthesis: 15, 11
- Phenylalanine, tyrosine and tryptophan biosynthesis: 14, 18
- Terpenoid backbone biosynthesis: 13, 13
- Amino sugar and nucleotide sugar metabolism: 13, 13
- Nicotinate and nicotinamide metabolism: 13, 17
- Valine, leucine and isoleucine degradation: 12, 3
- Porphyrin and chlorophyll metabolism: 12, 15
- Peptidoglycan biosynthesis: 11, 19
- Alanine, aspartate and glutamate metabolism: 11, 17
- Fructose and mannose metabolism: 10, 18
- Phenylalanine metabolism: 10, 13
- Pyruvate metabolism: 10, 21
- Pantothenate and CoA biosynthesis: 9, 7
- Glycerolipid metabolism: 9, 13
- Drug metabolism - other enzymes: 9, 12
- Methane metabolism: 9, 8
- Fatty acid elongation: 8, 4
- Limonene and pinene degradation: 8, 3
- Ubiquinone and other terpenoid-quinone biosynthesis: 7, 3
- Chloroalkane and chloroalkene degradation: 7, 6
- Streptomycin biosynthesis: 7, 11
- Selenocompound metabolism: 7, 18
- Butanoate metabolism: 6, 6
- Glycine, serine and threonine metabolism: 6, 9
- Inositol phosphate metabolism: 5, 3
- Pentose and glucuronate interconversions: 5, 7
- Propanoate metabolism: 5, 10
- Chlorocyclohexane and chlorobenzene degradation: 5, 3
- Riboflavin metabolism: 5, 8
- Histidine metabolism: 5, 6
- Vitamin B6 metabolism: 5, 3
- Fatty Acid Degradation: 4, 9
- Glutathione metabolism: 4, 5
- Lysine biosynthesis: 4, 8
- Aminobenzoate degradation: 4, 10
- Drug metabolism - cytochrome P450: 4, 5
- Sulfur metabolism: 3, 4
- Glyoxylate and dicarboxylate metabolism: 3, 4
- D-Alanine metabolism: 3, 4
- Nitrogen metabolism: 3, 9
- Lysine degradation: 3, 5
- D-Glutamine and D-glutamate metabolism: 3, 4
- Benzoate degradation: 3, 3
- Xylene degradation: 3, 3
- Synthesis and degradation of ketone bodies: 3, 3
- Thiamine metabolism: 3, 4
- Nitrotoluene degradation: 3, 3
- Biotin metabolism: 3, 2
- Cyanoamino acid metabolism: 2, 2
- Phenylpropanoid biosynthesis: 2, 3
- Naphthalene degradation: 2, 4
- Arachidonic acid metabolism: 2, 3
- Styrene degradation: 2, 5
- Tryptophan metabolism: 2, 4
- Retinol metabolism: 2, 5
- Ascorbate and aldarate metabolism: 2, 9
- Carbon fixation in photosynthetic organisms: 2, 3
- Lipoic acid metabolism: 2, 3
- Taurine and hypotaurine metabolism: 2, 3
- Valine, leucine and isoleucine biosynthesis: 2, 3
- Sphingolipid metabolism: 2, 2
- muropeptide degradation: 2, 0
- peptidoglycan biosynthesis II (staphylococci): 2, 0
- Biosynthesis of unsaturated fatty acids: 1, 2
- Tyrosine metabolism: 1, 4
- pyruvate fermentation to acetate and lactate I: 1, 4
- superpathway of cytosolic glycolysis (plants), pyruvate dehydrogenase and TCA cycle: 1, 1
- citrate lyase activation: 1, 3
- N-Glycan biosynthesis: 1, 4
- trehalose degradation I (low osmolarity): 1, 1
- Penicillin and cephalosporin biosynthesis: 1, 2
- Biosynthesis of ansamycins: 1, 2
- glycerol degradation V: 1, 6
- cyanate degradation: 1, 1
- Zeatin biosynthesis: 1, 1
- beta-Alanine metabolism: 1, 1
- unsaturated, even numbered fatty acid beta-oxidation: 1, 1
- Glycosphingolipid biosynthesis - ganglio series: 1, 2
- Lipopolysaccharide biosynthesis: 1, 1
- Caprolactam degradation: 1, 2
- Biosynthesis of vancomycin group antibiotics: 1, 1
- superpathway of seleno-compound metabolism: 1, 1
- lactose degradation II: 1, 1
- Steroid hormone biosynthesis: 1, 1
- enterobacterial common antigen biosynthesis: 1, 1
- molybdenum cofactor biosynthesis: 1, 2
- Citrate cycle (TCA cycle): 1, 1
- salicylate degradation III: 1, 0
- hydrogen sulfide biosynthesis II (mammalian): 1, 0
- fatty acid salvage: 1, 0
- superpathway of coenzyme A biosynthesis III (mammals): 1, 0
- lovastatin biosynthesis: 1, 0
- L-proline biosynthesis II (from arginine): 1, 0
- L-tyrosine degradation III: 1, 0
- 6'-dechloromelleolide F biosynthesis: 1, 0
- poly(ribitol phosphate) wall teichoic acid biosynthesis I (B. subtilis): 1, 0

Biomass reaction Biomass Reaction: 0.4 Protein biosynthesis + 0.15 RNA transcription + 0.05 DNA replication + 0.05 Lipid + 0.2 Cell Wall polymer + 0.2 Cofactor Pool + 20 H2O + 20 ATP => Biomass + 20 ADP + 20 Phosphate